seleno-amino acid detoxification and volatilization I in an organism or community that the file does not name
Subsystem of miBC2022_Pumilibacter_muris_CLA_AA_M08-draft (thh32/MiMiC2), a genome-scale metabolic model of an organism or community that the file does not name. It holds 4 reactions and 2 genes.

- H2O + L-Methionine => NH3 + MTTL + 2-Oxobutyrate in the cytosol. L-methionine methanethiol-lyase (deaminating;2-oxobutanoate-forming) (EC 4.4.1.11), encoded by NODE_1_length_542186_cov_348.989008_74964_76235.
- H2O + Selenomethionine <=> NH3 + 2-Oxobutyrate + Methaneselenol in the cytosol. Selenomethionine methanethiol-lyase (deaminating) (EC 4.4.1.1, 4.2.1.15), encoded by NODE_1_length_542186_cov_348.989008_74985_76238.
- L-Methionine <=> MTTL + 2-Aminobut-2-enoate in the cytosol. L-methionine methanethiol-lyase (EC 4.4.1.11), encoded by NODE_1_length_542186_cov_348.989008_74964_76235.
- H2O + 2-Aminobut-2-enoate => NH3 + 2-Oxobutyrate in the cytosol. 2-Aminobut-2-enoate aminohydrolase (spontaneous) (EC 4.4.1.1, 4.2.1.15), encoded by NODE_1_length_542186_cov_348.989008_74985_76238.